# Bacterial chemotaxis - Clostridium botulinum F 230613
KEGG pathway cbm02030
Organism: Clostridium botulinum F 230613 (Prokaryotes > Bacteria > Clostridia > Clostridium)
Derived from the reference map by orthology, which does not show that the pathway is active here.
Class: Cellular Processes > Cell motility

Interactions and regulation (reference wiring, genes placed by orthology)
- Key: -> activation, -| inhibition, => induced expression, =| repressed expression, --- binding, -+- dissociation, ..> indirect effect, -/- lost interaction, ... state change.
- cheA -> cheY/CBF_1050 [cheY]; cheB; cheV (phosphorylation)
- cheB -> CBF_0445 [mcp] group (CBF_0445 [mcp], CBF_0491 [mcp], CBF_0599 [mcp], CBF_0729 [mcp], CBF_0778 [mcp], CBF_1428 [mcp], CBF_1622 [mcp], CBF_1750 [mcp], CBF_1966 [mcp], CBF_2053 [mcp], CBF_2516 [mcp], CBF_2847 [mcp], CBF_2870 [mcp], CBF_3343 [mcp]) (demethylation, inhibition)
- CBF_0445 [mcp] group -> the complex of cheW/CBF_2787 [cheW] + cheA
- cheY/CBF_1050 [cheY] ..> the complex of fliN + fliM
- cheY/CBF_1050 [cheY] -+- cheC
- cheC --- cheD
- cheD -> CBF_0445 [mcp] group
- the complex of fliN + fliM ..> the complex of motA-1/motA-2 + motB-2/CBF_2264 [motB]
- cheR -> CBF_0445 [mcp] group (methylation, inhibition)
- CBF_1763 [cheX] -| cheY/CBF_1050 [cheY] (dephosphorylation)
- fliN -| cheY/CBF_1050 [cheY] (dephosphorylation)

Genes
- CBF_0445: methyl-accepting chemotaxis protein [K03406]
- CBF_0491: methyl-accepting chemotaxis protein [K03406]
- CBF_0599: methyl-accepting chemotaxis protein [K03406]
- CBF_0729: methyl-accepting chemotaxis protein [K03406]
- CBF_0778: methyl-accepting chemotaxis protein [K03406]
- CBF_1428: methyl-accepting chemotaxis protein [K03406]
- CBF_1622: methyl-accepting chemotaxis protein [K03406]
- CBF_1750: methyl-accepting chemotaxis protein [K03406]
- CBF_1966: methyl-accepting chemotaxis protein [K03406]
- CBF_2053: methyl-accepting chemotaxis protein [K03406]
- CBF_2516: methyl-accepting chemotaxis protein [K03406]
- CBF_2847: methyl-accepting chemotaxis protein [K03406]
- CBF_2870: methyl-accepting chemotaxis protein [K03406]
- CBF_3343: methyl-accepting chemotaxis protein [K03406]
- cheA (CBF_2790): chemotaxis protein CheA [K03407; EC 2.7.13.3]
- CBF_2787: putative chemotaxis protein CheW [K03408]
- cheW (CBF_2794): chemotaxis protein CheW [K03408]
- CBF_1050: response regulator [K03413]
- cheY (CBF_2788): chemotaxis protein CheY [K03413]
- cheC (CBF_2789): chemotaxis protein CheC [K03410]
- CBF_1763: chemotaxis protein CheX [K03409]
- cheB (CBF_2792): protein-glutamate methylesterase CheB [K03412; EC 3.1.1.61, 3.5.1.44]
- cheV (CBF_1754): chemotaxis protein CheV [K03415]
- cheD (CBF_2793): chemotaxis protein CheD [K03411; EC 3.5.1.44]
- cheR (CBF_2791): chemotaxis protein methyltransferase CheR [K00575; EC 2.1.1.80]
- fliM (CBF_2786): flagellar motor switch protein FliM [K02416]
- fliN (CBF_2785): flagellar motor switch protein FliN [K02417]
- motA-1 (CBF_2265): chemotaxis protein MotA [K02556]
- motA-2 (CBF_2713): chemotaxis MotA protein [K02556]
- CBF_2264: chemotaxis MotB protein [K02557]
- motB-2 (CBF_2712): chemotaxis motB protein [K02557]
